Carbon metabolism - Pyrobaculum ferrireducens
KEGG pathway pyr01200
Organism: Pyrobaculum ferrireducens (Prokaryotes > Archaea > Thermoproteota > Pyrobaculum)
The steps and any description are KEGG's general ones. This genome's genes are matched to them by orthology.
Class: Pathway map

Carbon metabolism is the most basic aspect of life. This map presents an overall view of central carbon metabolism, where the number of carbons is shown for each compound denoted by a circle, excluding a cofactor (CoA, CoM, THF, or THMPT) that is replaced by an asterisk. The map contains carbon utilization pathways of glycolysis (map00010), pentose phosphate pathway (map00030), and citrate cycle (map00020), and six known carbon fixation pathways (map00710 and map00720) as well as some pathways of methane metabolism (map00680). The six carbon fixation pathways are: (1) reductive pentose phosphate cycle (Calvin cycle) in plants and cyanobacteria that perform oxygenic photosynthesis, (2) reductive citrate cycle in photosynthetic green sulfur bacteria and some chemolithoautotrophs, (3) 3-hydroxypropionate bi-cycle in photosynthetic green nonsulfur bacteria, two variants of 4-hydroxybutyrate pathways in Crenarchaeota called (4) hydroxypropionate-hydroxybutyrate cycle and (5) dicarboxylate-hydroxybutyrate cycle, and (6) reductive acetyl-CoA pathway in methanogenic bacteria.

Dicarboxylate-hydroxybutyrate cycle (module M00374, complete in this genome):
1. Acetyl-CoA <=> Pyruvate. 2 Reduced ferredoxin + Acetyl-CoA + CO2 + 2 H+ <=> 2 Oxidized ferredoxin + Pyruvate + CoA (R01196, EC 1.2.7.1, 1.2.7.11). Catalysed by pyruvate ferredoxin oxidoreductase alpha subunit: P186_1328, P186_2133, P186_2452; pyruvate ferredoxin oxidoreductase beta subunit: P186_1329, P186_2132, P186_2453; pyruvate ferredoxin oxidoreductase delta subunit: P186_1327, P186_2451; pyruvate ferredoxin oxidoreductase gamma subunit: P186_1326, P186_2134, P186_2450; 2-oxoglutarate/2-oxoacid ferredoxin oxidoreductase subunit alpha: P186_2389, P186_2856; 2-oxoglutarate/2-oxoacid ferredoxin oxidoreductase subunit beta: P186_2388, P186_2855.
2. Pyruvate => Phosphoenolpyruvate. ATP + Pyruvate + H2O <=> AMP + Phosphoenolpyruvate + Orthophosphate (R00199, EC 2.7.9.2). Catalysed by pyruvate, water dikinase: P186_1181, P186_1899, P186_1900.
3. Phosphoenolpyruvate => Oxaloacetate. Orthophosphate + Oxaloacetate <=> H2O + Phosphoenolpyruvate + CO2 (R00345, EC 4.1.1.31). Catalysed by phosphoenolpyruvate carboxylase: P186_0713, P186_1221.
4. Oxaloacetate <=> (S)-Malate. (S)-Malate + NAD+ <=> Oxaloacetate + NADH + H+ (R00342, EC 1.1.1.37). Catalysed by malate dehydrogenase: P186_0500.
5. (S)-Malate <=> Fumarate. (S)-Malate <=> Fumarate + H2O (R01082, EC 4.2.1.2). Catalysed by fumarate hydratase subunit alpha: P186_0385; fumarate hydratase subunit beta: P186_0384; fumarate hydratase, class II: P186_1904.
6. Fumarate <=> Succinate. Quinone + Succinate <=> Hydroquinone + Fumarate (R02164, EC 1.3.5.1). Catalysed by succinate dehydrogenase flavoprotein subunit: P186_0717, P186_2214; succinate dehydrogenase iron-sulfur subunit: P186_0716, P186_2215; succinate dehydrogenase cytochrome b subunit: P186_2216; succinate dehydrogenase subunit D: P186_2217.
7. Succinate <=> Succinyl-CoA. ATP + Succinate + CoA <=> ADP + Orthophosphate + Succinyl-CoA (R00405, EC 6.2.1.5). Catalysed by succinyl-CoA synthetase alpha subunit: P186_0567; succinyl-CoA synthetase beta subunit: P186_0566.
8. Succinyl-CoA => Succinate semialdehyde. Succinyl-CoA + NADPH + H+ <=> Succinate semialdehyde + NADP+ + CoA (R09280, EC 1.2.1.76). Catalysed by succinyl-CoA reductase: P186_0719.
9. Succinate semialdehyde <=> 4-Hydroxybutanoic acid. 4-Hydroxybutanoic acid + NADP+ <=> Succinate semialdehyde + H+ + NADPH (R09281, EC 1.1.1.-). Catalysed by succinate semialdehyde reductase (NADPH): P186_0714.
10. 4-Hydroxybutanoic acid => 4-Hydroxybutyryl-CoA. 4-Hydroxybutanoic acid + ATP + CoA <=> 4-Hydroxybutyryl-CoA + AMP + Diphosphate (R09279, EC 6.2.1.40). Catalysed by 4-hydroxybutyrate---CoA ligase (AMP-forming): P186_0721, P186_1145.
11. 4-Hydroxybutyryl-CoA <=> Crotonoyl-CoA. 4-Hydroxybutyryl-CoA <=> Crotonoyl-CoA + H2O (R10782, EC 4.2.1.120). Catalysed by 4-hydroxybutyryl-CoA dehydratase / vinylacetyl-CoA-Delta-isomerase: P186_0718.
12. Crotonoyl-CoA <=> (S)-3-Hydroxybutanoyl-CoA. (S)-3-Hydroxybutanoyl-CoA <=> Crotonoyl-CoA + H2O (R03026, EC 4.2.1.17). Catalysed by enoyl-CoA hydratase / 3-hydroxyacyl-CoA dehydrogenase: P186_2685, P186_2690.
13. (S)-3-Hydroxybutanoyl-CoA <=> Acetoacetyl-CoA. (S)-3-Hydroxybutanoyl-CoA + NAD+ <=> Acetoacetyl-CoA + NADH + H+ (R01975, EC 1.1.1.35). Catalysed by enoyl-CoA hydratase / 3-hydroxyacyl-CoA dehydrogenase: P186_2685, P186_2690.
14. Acetoacetyl-CoA <=> Acetyl-CoA. 2 Acetyl-CoA <=> CoA + Acetoacetyl-CoA (R00238, EC 2.3.1.9). Catalysed by acetyl-CoA C-acetyltransferase: P186_0420, P186_1133, P186_1134, P186_1140, P186_2589, P186_2686.

Glycolysis, core module involving three-carbon compounds (module M00002, complete in this genome):
1. Glycerone phosphate <=> D-Glyceraldehyde 3-phosphate. D-Glyceraldehyde 3-phosphate <=> Glycerone phosphate (R01015, EC 5.3.1.1). Catalysed by triosephosphate isomerase (TIM): P186_2792.
2. D-Glyceraldehyde 3-phosphate <=> 3-Phospho-D-glyceroyl phosphate. D-Glyceraldehyde 3-phosphate + Orthophosphate + NAD+ <=> 3-Phospho-D-glyceroyl phosphate + NADH + H+ (R01061, EC 1.2.1.59). Catalysed by glyceraldehyde-3-phosphate dehydrogenase (NAD(P)+) (phosphorylating): P186_0070. Alternatively: D-Glyceraldehyde 3-phosphate + Orthophosphate + NADP+ <=> 3-Phospho-D-glyceroyl phosphate + NADPH + H+ (R01063, EC 1.2.1.59). Catalysed by glyceraldehyde-3-phosphate dehydrogenase (NAD(P)+) (phosphorylating): P186_0070.
3. 3-Phospho-D-glyceroyl phosphate <=> 3-Phospho-D-glycerate. ATP + 3-Phospho-D-glycerate <=> ADP + 3-Phospho-D-glyceroyl phosphate (R01512, EC 2.7.2.3). Catalysed by phosphoglycerate kinase: P186_0071.
  Alternative to steps 2-3: D-Glyceraldehyde 3-phosphate => 3-Phospho-D-glycerate. D-Glyceraldehyde 3-phosphate + H2O + 2 Oxidized ferredoxin <=> 3-Phospho-D-glycerate + 2 H+ + 2 Reduced ferredoxin (R07159, EC 1.2.7.6). Catalysed by glyceraldehyde-3-phosphate dehydrogenase (ferredoxin): P186_2447.
4. 3-Phospho-D-glycerate <=> 2-Phospho-D-glycerate. 2-Phospho-D-glycerate <=> 3-Phospho-D-glycerate (R01518, EC 5.4.2.12). Catalysed by 2,3-bisphosphoglycerate-independent phosphoglycerate mutase: P186_0579.
5. 2-Phospho-D-glycerate <=> Phosphoenolpyruvate. 2-Phospho-D-glycerate <=> Phosphoenolpyruvate + H2O (R00658, EC 4.2.1.11). Catalysed by enolase 1/2/3: P186_2283.
6. Phosphoenolpyruvate => Pyruvate. ATP + Pyruvate <=> ADP + Phosphoenolpyruvate (R00200, EC 2.7.1.40). Catalysed by pyruvate kinase: P186_2290.

Citrate cycle (TCA cycle, Krebs cycle) (module M00009, complete in this genome):
1. Acetyl-CoA + Oxaloacetate <=> Citrate. Citrate + CoA <=> Acetyl-CoA + H2O + Oxaloacetate (R00351, EC 2.3.3.5). Catalysed by 2-methylcitrate synthase: P186_0046, P186_0708.
2. Citrate => Isocitrate. Citrate <=> cis-Aconitate + H2O (R01325, EC 4.2.1.3). Catalysed by aconitate hydratase A / 2-methylisocitrate dehydratase: P186_2759. Then: Isocitrate <=> cis-Aconitate + H2O (R01900, EC 4.2.1.3). Catalysed by aconitate hydratase A / 2-methylisocitrate dehydratase: P186_2759. Alternatively: Citrate <=> Isocitrate (R01324, EC 4.2.1.3). Catalysed by aconitate hydratase A / 2-methylisocitrate dehydratase: P186_2759.
3. Isocitrate => 2-Oxoglutarate. Isocitrate + NADP+ <=> Oxalosuccinate + NADPH + H+ (R01899, EC 1.1.1.42). Catalysed by isocitrate dehydrogenase: P186_0025. Then: Oxalosuccinate <=> 2-Oxoglutarate + CO2 (R00268, EC 1.1.1.42). Catalysed by isocitrate dehydrogenase: P186_0025. Alternatively: Isocitrate + NADP+ <=> 2-Oxoglutarate + CO2 + NADPH + H+ (R00267, EC 1.1.1.42). Catalysed by isocitrate dehydrogenase: P186_0025.
4. 2-Oxoglutarate + Enzyme N6-(lipoyl)lysine => [Dihydrolipoyllysine-residue succinyltransferase] S-succinyldihydrolipoyllysine. Reaction R00621 then R03316 or R01700. No gene is listed for this step.
5. [Dihydrolipoyllysine-residue succinyltransferase] S-succinyldihydrolipoyllysine => Succinyl-CoA + Enzyme N6-(dihydrolipoyl)lysine. Reaction R02570. No gene is listed for this step.
6. Enzyme N6-(dihydrolipoyl)lysine => Enzyme N6-(lipoyl)lysine. Enzyme N6-(dihydrolipoyl)lysine + NAD+ <=> Enzyme N6-(lipoyl)lysine + NADH + H+ (R07618, EC 1.8.1.4). Catalysed by dihydrolipoyl dehydrogenase: P186_1854.
  Alternative to steps 4-5: 2-Oxoglutarate <=> Succinyl-CoA. 2 Reduced ferredoxin + Succinyl-CoA + CO2 + 2 H+ <=> 2 Oxidized ferredoxin + 2-Oxoglutarate + CoA (R01197, EC 1.2.7.11, 1.2.7.3). Catalysed by 2-oxoglutarate/2-oxoacid ferredoxin oxidoreductase subunit alpha: P186_2389, P186_2856; 2-oxoglutarate/2-oxoacid ferredoxin oxidoreductase subunit beta: P186_2388, P186_2855.
7. Succinyl-CoA <=> Succinate. Reaction R00405 (P186_0567, P186_0566), as in step 7 of module M00374.
8. Succinate <=> Fumarate. Reaction R02164 (P186_0717, P186_2214, P186_0716, P186_2215, P186_2216, P186_2217), as in step 6 of module M00374.
9. Fumarate <=> (S)-Malate. Reaction R01082 (P186_0385, P186_0384, P186_1904), as in step 5 of module M00374.
10. (S)-Malate <=> Oxaloacetate. Reaction R00342 (P186_0500), as in step 4 of module M00374.

Methylcitrate cycle (module M00982, complete in this genome):
1. Oxaloacetate + Propanoyl-CoA <=> 2-Methylcitrate. 2-Methylcitrate + CoA <=> Propanoyl-CoA + Oxaloacetate + H2O (R00931, EC 2.3.3.5). Catalysed by 2-methylcitrate synthase: P186_0046, P186_0708.
2. 2-Methylcitrate => 2-Methyl-trans-aconitate. Reaction R11263. No gene is listed for this step.
3. 2-Methyl-trans-aconitate => (Z)-But-2-ene-1,2,3-tricarboxylate. Reaction R11264. No gene is listed for this step.
  Alternative to steps 2-3: 2-Methylcitrate => (Z)-But-2-ene-1,2,3-tricarboxylate. 2-Methylcitrate <=> (Z)-But-2-ene-1,2,3-tricarboxylate + H2O (R04424, EC 4.2.1.79). Catalysed by 2-methylcitrate dehydratase: P186_0059.
4. (Z)-But-2-ene-1,2,3-tricarboxylate <=> (2S,3R)-3-Hydroxybutane-1,2,3-tricarboxylate. (2S,3R)-3-Hydroxybutane-1,2,3-tricarboxylate <=> (Z)-But-2-ene-1,2,3-tricarboxylate + H2O (R04425, EC 4.2.1.99). Catalysed by aconitate hydratase A / 2-methylisocitrate dehydratase: P186_2759.
5. (2S,3R)-3-Hydroxybutane-1,2,3-tricarboxylate <=> Succinate. (2S,3R)-3-Hydroxybutane-1,2,3-tricarboxylate <=> Pyruvate + Succinate (R00409, EC 4.1.3.30). Catalysed by methylisocitrate lyase: P186_0058.
6. Succinate <=> Fumarate. Reaction R02164 (P186_0717, P186_2214, P186_0716, P186_2215, P186_2216, P186_2217), as in step 6 of module M00374.
7. Fumarate <=> (S)-Malate. Reaction R01082 (P186_0385, P186_0384, P186_1904), as in step 5 of module M00374.
8. (S)-Malate <=> Oxaloacetate. Reaction R00342 (P186_0500), as in step 4 of module M00374.

Non-phosphorylative Entner-Doudoroff pathway, gluconate/galactonate => glycerate (module M00309, complete in this genome):
1. D-Gluconic acid => 2-Dehydro-3-deoxy-D-gluconate. D-Gluconic acid <=> 2-Dehydro-3-deoxy-D-gluconate + H2O (R01538, EC 4.2.1.140). Catalysed by gluconate/galactonate dehydratase: P186_1932.
2. 2-Dehydro-3-deoxy-D-gluconate <=> D-Glyceraldehyde + Pyruvate (R08570, EC 4.1.2.55). Catalysed by 2-dehydro-3-deoxy-phosphogluconate/2-dehydro-3-deoxy-6-phosphogalactonate aldolase: P186_1933.
3. New starting compound: D-Galactonate => 2-Dehydro-3-deoxy-D-galactonate. D-Galactonate <=> 2-Dehydro-3-deoxy-D-galactonate + H2O (R03033, EC 4.2.1.140). Catalysed by gluconate/galactonate dehydratase: P186_1932.
4. 2-Dehydro-3-deoxy-D-galactonate => D-Glyceraldehyde + Pyruvate. 2-Dehydro-3-deoxy-D-galactonate <=> Pyruvate + D-Glyceraldehyde (R10616, EC 4.1.2.55). Catalysed by 2-dehydro-3-deoxy-phosphogluconate/2-dehydro-3-deoxy-6-phosphogalactonate aldolase: P186_1933.
5. D-Glyceraldehyde => D-Glycerate. D-Glyceraldehyde + H2O + Oxidized ferredoxin <=> D-Glycerate + H+ + Reduced ferredoxin (R08571, EC 1.2.7.5). Catalysed by aldehyde:ferredoxin oxidoreductase: P186_0602, P186_2141.

Pentose phosphate pathway, archaea, fructose-6P => ribose-5P (module M00580, complete in this genome):
1. D-Fructose 6-phosphate <=> D-arabino-Hex-3-ulose 6-phosphate. D-arabino-Hex-3-ulose 6-phosphate <=> D-Fructose 6-phosphate (R05339, EC 5.3.1.27). Catalysed by 6-phospho-3-hexuloisomerase: P186_2755.
2. D-arabino-Hex-3-ulose 6-phosphate <=> D-Ribulose 5-phosphate. D-Ribulose 5-phosphate + Formaldehyde <=> D-arabino-Hex-3-ulose 6-phosphate (R05338, EC 4.1.2.43). Catalysed by 3-hexulose-6-phosphate synthase: P186_0040.
3. D-Ribulose 5-phosphate <=> D-Ribose 5-phosphate. D-Ribose 5-phosphate <=> D-Ribulose 5-phosphate (R01056, EC 5.3.1.6). Catalysed by ribose 5-phosphate isomerase A: P186_2445.

Glycolysis (Embden-Meyerhof pathway), glucose => pyruvate (module M00001, partly present):
1. alpha-D-Glucose => alpha-D-Glucose 6-phosphate. ATP + alpha-D-Glucose <=> ADP + alpha-D-Glucose 6-phosphate (R01786, EC 2.7.1.2). Catalysed by glucokinase: P186_0611.
2. alpha-D-Glucose 6-phosphate <=> D-Fructose 6-phosphate (R13199, EC 5.3.1.9). Catalysed by glucose/mannose-6-phosphate isomerase: P186_2875.
3. D-Fructose 6-phosphate => D-Fructose 1,6-bisphosphate. Reaction R00756 or R05805. No gene is listed for this step.
4. D-Fructose 1,6-bisphosphate <=> Glycerone phosphate + D-Glyceraldehyde 3-phosphate (R01068, EC 4.1.2.13). Catalysed by fructose 1,6-bisphosphate aldolase/phosphatase: P186_2393.
5. Glycerone phosphate <=> D-Glyceraldehyde 3-phosphate. Reaction R01015 (P186_2792), as in step 1 of module M00002.
6. D-Glyceraldehyde 3-phosphate <=> 3-Phospho-D-glyceroyl phosphate. Reaction R01061 (P186_0070), as in step 2 of module M00002. Alternatively: Reaction R01063 (P186_0070), as in step 2 of module M00002.
7. 3-Phospho-D-glyceroyl phosphate <=> 3-Phospho-D-glycerate. Reaction R01512 (P186_0071), as in step 3 of module M00002.
  Alternative to steps 6-7: D-Glyceraldehyde 3-phosphate => 3-Phospho-D-glycerate. Reaction R07159 (P186_2447), as in the alternative to steps 2-3 of module M00002.
8. 3-Phospho-D-glycerate <=> 2-Phospho-D-glycerate. Reaction R01518 (P186_0579), as in step 4 of module M00002.
9. 2-Phospho-D-glycerate <=> Phosphoenolpyruvate. Reaction R00658 (P186_2283), as in step 5 of module M00002.
10. Phosphoenolpyruvate => Pyruvate. Reaction R00200 (P186_2290), as in step 6 of module M00002.

Semi-phosphorylative Entner-Doudoroff pathway, gluconate => glycerate-3P (module M00308, partly present):
1. D-Gluconic acid => 2-Dehydro-3-deoxy-D-gluconate. Reaction R01538 (P186_1932), as in step 1 of module M00309.
2. 2-Dehydro-3-deoxy-D-gluconate => 2-Dehydro-3-deoxy-6-phospho-D-gluconate. ATP + 2-Dehydro-3-deoxy-D-gluconate <=> ADP + 2-Dehydro-3-deoxy-6-phospho-D-gluconate (R01541, EC 2.7.1.178). Catalysed by 2-dehydro-3-deoxyglucono/galactono-kinase: P186_1934.
3. 2-Dehydro-3-deoxy-6-phospho-D-gluconate <=> D-Glyceraldehyde 3-phosphate + Pyruvate (R05605, EC 4.1.2.55). Catalysed by 2-dehydro-3-deoxy-phosphogluconate/2-dehydro-3-deoxy-6-phosphogalactonate aldolase: P186_1933.
4. D-Glyceraldehyde 3-phosphate <=> 3-Phospho-D-glyceroyl phosphate. Reaction R01061 (P186_0070), as in step 2 of module M00002. Alternatively: Reaction R01063 (P186_0070), as in step 2 of module M00002.
5. 3-Phospho-D-glyceroyl phosphate <=> 3-Phospho-D-glycerate. Reaction R01512 (P186_0071), as in step 3 of module M00002.

Formaldehyde assimilation, serine pathway (module M00346, partly present):
1. Glycine => L-Serine. 5,10-Methylenetetrahydrofolate + Glycine + H2O <=> Tetrahydrofolate + L-Serine (R00945, EC 2.1.2.1). Catalysed by glycine hydroxymethyltransferase: P186_2275.
2. L-Serine => Hydroxypyruvate. Reaction R00588. No gene is listed for this step.
3. Hydroxypyruvate => D-Glycerate. Reaction R01388. No gene is listed for this step.
4. D-Glycerate => 2-Phospho-D-glycerate. D-Glycerate + ATP <=> 2-Phospho-D-glycerate + ADP (R08572, EC 2.7.1.165). Catalysed by glycerate 2-kinase: P186_2645.
5. 2-Phospho-D-glycerate <=> Phosphoenolpyruvate. Reaction R00658 (P186_2283), as in step 5 of module M00002.
6. Phosphoenolpyruvate => Oxaloacetate. Reaction R00345 (P186_0713, P186_1221), as in step 3 of module M00374.
7. Oxaloacetate <=> (S)-Malate. Reaction R00342 (P186_0500), as in step 4 of module M00374.
8. (S)-Malate => L-Malyl-CoA. Reaction R01256. No gene is listed for this step.
9. L-Malyl-CoA <=> Glyoxylate. Reaction R00473. No gene is listed for this step.
10. Glyoxylate => Glycine. Reaction R00588. No gene is listed for this step.

Pentose phosphate pathway, non-oxidative phase, fructose-6P => ribose-5P (module M00007, partly present):
1. D-Fructose 6-phosphate + D-Glyceraldehyde 3-phosphate <=> D-Erythrose 4-phosphate + D-Xylulose 5-phosphate (R01067, EC 2.2.1.1). Catalysed by transketolase: P186_0185, P186_0186.
2. D-Erythrose 4-phosphate + D-Fructose 6-phosphate <=> Sedoheptulose 7-phosphate + D-Glyceraldehyde 3-phosphate. Reaction R08575. No gene is listed for this step.
3. Sedoheptulose 7-phosphate + D-Glyceraldehyde 3-phosphate <=> D-Ribose 5-phosphate + D-Xylulose 5-phosphate (R01641, EC 2.2.1.1). Catalysed by transketolase: P186_0185, P186_0186.
4. D-Xylulose 5-phosphate <=> D-Ribulose 5-phosphate. Reaction R01529. No gene is listed for this step.
5. D-Ribulose 5-phosphate <=> D-Ribose 5-phosphate. Reaction R01056 (P186_2445), as in step 3 of module M00580.

Serine biosynthesis, glycerate-3P => serine (module M00020, partly present):
1. 3-Phospho-D-glycerate => 3-Phosphonooxypyruvate. 3-Phospho-D-glycerate + NAD+ <=> 3-Phosphonooxypyruvate + NADH + H+ (R01513, EC 1.1.1.95). Catalysed by D-3-phosphoglycerate dehydrogenase / 2-oxoglutarate reductase: P186_1295.
2. 3-Phosphonooxypyruvate => O-Phospho-L-serine. Reaction R04173. No gene is listed for this step.
3. O-Phospho-L-serine => L-Serine. O-Phospho-L-serine + H2O <=> L-Serine + Orthophosphate (R00582, EC 3.1.3.3). Catalysed by phosphoserine phosphatase: P186_0253.

Further reactions:
  Propenoyl-CoA => Propanoyl-CoA. Propanoyl-CoA + NADP+ <=> Propenoyl-CoA + NADPH + H+ (R00919, EC 1.3.1.84). Catalysed by acryloyl-coenzyme A reductase: P186_0181.
  D-Fructose 1,6-bisphosphate => D-Fructose 6-phosphate. D-Fructose 1,6-bisphosphate + H2O <=> D-Fructose 6-phosphate + Orthophosphate (R00762, EC 3.1.3.11). Catalysed by fructose 1,6-bisphosphate aldolase/phosphatase: P186_2393.
  Pyruvate => Phosphoenolpyruvate. ATP + Pyruvate + Orthophosphate <=> AMP + Phosphoenolpyruvate + Diphosphate (R00206, EC 2.7.9.1). Catalysed by pyruvate, orthophosphate dikinase: P186_1249.
  Glycine => Ammonia. Glycine + Tetrahydrofolate + NAD+ <=> 5,10-Methylenetetrahydrofolate + Ammonia + CO2 + NADH + H+ (R01221, EC 1.4.1.27). Catalysed by dihydrolipoyl dehydrogenase: P186_1854.
  (S)-Malate <=> Pyruvate. (S)-Malate + NAD+ <=> Pyruvate + CO2 + NADH + H+ (R00214, EC 1.1.1.38). Catalysed by malate dehydrogenase (oxaloacetate-decarboxylating): P186_0045.
  Acetate => Acetyl-CoA. ATP + Acetate + CoA <=> AMP + Diphosphate + Acetyl-CoA (R00235, EC 6.2.1.1). Catalysed by acetyl-CoA synthetase: P186_1135, P186_1662.
  10-Formyltetrahydrofolate => 5,10-Methenyltetrahydrofolate. 5,10-Methenyltetrahydrofolate + H2O <=> 10-Formyltetrahydrofolate + H+ (R01655, EC 3.5.4.9). Catalysed by methylenetetrahydrofolate dehydrogenase (NADP+) / methenyltetrahydrofolate cyclohydrolase: P186_0973.
  5,10-Methenyltetrahydrofolate => 5,10-Methylenetetrahydrofolate. 5,10-Methylenetetrahydrofolate + NADP+ <=> 5,10-Methenyltetrahydrofolate + NADPH (R01220, EC 1.5.1.5). Catalysed by methylenetetrahydrofolate dehydrogenase (NADP+) / methenyltetrahydrofolate cyclohydrolase: P186_0973.
  3-Oxopropanoate => Acetyl-CoA. 3-Oxopropanoate + CoA + NAD+ <=> Acetyl-CoA + CO2 + NADH + H+ (R00705, EC 1.2.1.18, 1.2.1.27). Catalysed by malonate-semialdehyde dehydrogenase (acetylating) / methylmalonate-semialdehyde dehydrogenase: P186_1901.
  3-Oxopropanoate => Acetyl-CoA. 3-Oxopropanoate + CoA + NADP+ <=> Acetyl-CoA + CO2 + NADPH + H+ (R00706, EC 1.2.1.18). Catalysed by malonate-semialdehyde dehydrogenase (acetylating) / methylmalonate-semialdehyde dehydrogenase: P186_1901.
  Dihydrolipoylprotein => Lipoylprotein. Dihydrolipoylprotein + NAD+ <=> Lipoylprotein + NADH + H+ (R03815, EC 1.8.1.4). Catalysed by dihydrolipoyl dehydrogenase: P186_1854.
  D-Ribose 5-phosphate <=> 5-Phospho-alpha-D-ribose 1-diphosphate. ATP + D-Ribose 5-phosphate <=> AMP + 5-Phospho-alpha-D-ribose 1-diphosphate (R01049, EC 2.7.6.1). Catalysed by ribose-phosphate pyrophosphokinase: P186_1552.
  (S)-Malate <=> Acetyl-CoA + Glyoxylate. (S)-Malate + CoA <=> Acetyl-CoA + H2O + Glyoxylate (R00472, EC 2.3.3.9). Catalysed by malate synthase: P186_2632.
  Pyruvate => Acetyl-CoA. Pyruvate + CoA + NAD+ <=> Acetyl-CoA + CO2 + NADH + H+ (R00209, EC 1.2.1.104). Catalysed by pyruvate dehydrogenase E1 component subunit alpha: P186_1851; pyruvate dehydrogenase E1 component subunit beta: P186_1852; dihydrolipoyl dehydrogenase: P186_1854; pyruvate dehydrogenase E2 component (dihydrolipoyllysine-residue acetyltransferase): P186_1853.
  2-Oxoglutarate => Succinyl-CoA. 2-Oxoglutarate + CoA + NAD+ <=> Succinyl-CoA + CO2 + NADH + H+ (R08549, EC 1.2.1.105). Catalysed by dihydrolipoyl dehydrogenase: P186_1854.
  alpha-D-Glucose 6-phosphate <=> beta-D-Fructose 6-phosphate (R02740, EC 5.3.1.9). Catalysed by glucose/mannose-6-phosphate isomerase: P186_2875.
  L-Serine => Ammonia + Pyruvate. L-Serine <=> Pyruvate + Ammonia (R00220, EC 4.3.1.19). Catalysed by threonine dehydratase: P186_0569.
  Ammonia => Carbamoyl phosphate. ATP + Ammonia + HCO3- <=> ADP + Carbamoyl phosphate + H2O (R00150, EC 2.7.2.2). Catalysed by carbamate kinase: P186_2850.
  Formate => CO2. Formate + NAD+ <=> H+ + CO2 + NADH (R00519, EC 1.17.1.9). Catalysed by formate dehydrogenase major subunit: P186_1645; formate dehydrogenase iron-sulfur subunit: P186_1646, P186_1672; formate dehydrogenase subunit gamma: P186_1647, P186_2717.
  Formamide => Formate + Ammonia. Formamide + H2O <=> Formate + Ammonia (R00524, EC 3.5.1.49). Catalysed by formamidase: P186_1386.

Other genes on the map:
  P186_1931: Alcohol dehydrogenase GroES domain protein [K22969; EC 1.1.1.47]

Modules complete in this genome:
  Non-phosphorylative Entner-Doudoroff pathway, gluconate/galactonate => glycerate (M00309)
  Dicarboxylate-hydroxybutyrate cycle (M00374)
  Citrate cycle, first carbon oxidation, oxaloacetate => 2-oxoglutarate (M00010)
  Citrate cycle, second carbon oxidation, 2-oxoglutarate => oxaloacetate (M00011)
  Glycolysis, core module involving three-carbon compounds (M00002)
  PRPP biosynthesis, ribose-5P => PRPP (M00005)
  Citrate cycle (TCA cycle, Krebs cycle) (M00009)
  Pentose phosphate pathway, archaea, fructose-6P => ribose-5P (M00580)
  CAM (Crassulacean acid metabolism), dark (M00168)
  Pyruvate oxidation, pyruvate => acetyl-CoA (M00307)
  Methylcitrate cycle (M00982)
